Rhizobium_leguminosarum_2A1_SEED_model (elenagasl/regolith-fertilization-models): Toluene degradation
Organism: Rhizobium leguminosarum
4 reactions and 4 genes.
The model file names no subsystems; reactions are grouped by the subsystem or pathway that their identifiers have in BiGG, VMH, KEGG or MetaCyc, so a group may be only a fragment of its pathway.

reaction | equation | compartment | EC | gene rule | PMID
rxn03606_c0: toluene 4 sulfonate NADH oxygen oxidoreductase 3 4 hydroxylating sulfite forming | NADH + O2 + H+ + Tosylate ⇌ NAD + Sulfite + 4-Methylcatechol | cytosol_0 | 1.14.12.- | fig|384.1066.peg.2425 | -
rxn03611_c0: 4-Methylcatechol:oxygen 1,2-oxidoreductase(decyclizing) | O2 + 4-Methylcatechol ⇌ 2 H+ + 3-Methyl-cis,cis-muconate | cytosol_0 | 1.13.11.1 | fig|384.1066.peg.7838 | -
rxn03878_c0: rxn03878 | H2O + E-Phenylitaconyl-CoA ⇌ (Hydroxymethylphenyl)succinyl-CoA | cytosol_0 | 4.2.1.- | fig|384.1066.peg.7233 | -
rxn03860_c0: (3S)-3-Hydroxyacyl-CoA:NAD+ oxidoreductase | NAD + (Hydroxymethylphenyl)succinyl-CoA ⇌ NADH + H+ + Benzoylsuccinyl-CoA | cytosol_0 | 1.1.1.35 | fig|384.1066.peg.2010 | -